A KEGG organism pathway
Organism: Streptococcus pneumoniae TIGR4 (virulent serotype 4) (Prokaryotes > Bacteria > Bacilli > Streptococcus)
Projected from a reference pathway through KEGG orthologs, so not all of it need apply to this organism.

## Interactions and regulation (reference wiring, genes placed by orthology)
Key: -> activation, -| inhibition, => induced expression, =| repressed expression, --- binding, -+- dissociation, ..> indirect effect, -/- lost interaction, ... state change.
blpH -> blpR (phosphorylation)
blpR => blpR; blpH
comC2 is linked to comD via CSP/CSP
comD -> comE (phosphorylation)
comE => comC2; comD; comE; blpL
comE -> comX1/comX2 (indirect effect)
Oxygen -> ciaH
ciaH -> ciaR (phosphorylation)
ciaR =| comC2; comD; comE
SP_1989 [comR] => comX1/comX2
blpC is linked to blpH via Blp
blpR => blpB; blpC
luxS is linked to R-THMF (relation type not given)

## Genes
luxS (SP_0340): autoinducer-2 production protein [K07173; EC 4.4.1.21]
trpE (SP_1817): anthranilate synthase component I [K01657; EC 4.1.3.27]
trpG (SP_1816): anthranilate synthase component II [K01658; EC 4.1.3.27]
SP_1700: phospho-2-dehydro-3-deoxyheptonate aldolase [K01626; EC 2.5.1.54]
SP_1701: phospho-2-dehydro-3-deoxyheptonate aldolase [K01626; EC 2.5.1.54]
livJ (SP_0749): branched-chain amino acid ABC transporter, amino acid-binding protein [K01999]
livH (SP_0750): branched-chain amino acid ABC transporter, permease protein [K01997]
livM (SP_0751): branched-chain amino acid ABC transporter, permease protein [K01998]
livG (SP_0752): branched-chain amino acid ABC transporter, ATP-binding protein [K01995]
livF (SP_0753): branched-chain amino acid ABC transporter, ATP-binding protein [K01996]
ribD (SP_0178): riboflavin biosynthesis protein RibD [K11752; EC 3.5.4.26, 1.1.1.193]
blpH (SP_0527): putative sensor histidine kinase BlpH [K07706; EC 2.7.13.3]
blpR (SP_0526): response regulator BlpR [K07707]
ply (SP_1923): pneumolysin [K11031]
comC2 (SP_2237): competence stimulating peptide 2 [K12415]
comA (SP_0042): competence factor transporting ATP-binding/permease protein ComA [K12292; EC 3.4.22.-]
comB (SP_0043): competence factor transport protein ComB [K12293]
comD (SP_2236): putative sensor histidine kinase ComD [K12294; EC 2.7.13.3]
comE (SP_2235): response regulator ComE [K12295]
blpL (SP_0536): immunity protein BlpL [K20341]
ciaH (SP_0799): sensor histidine kinase CiaH [K14982; EC 2.7.13.3]
ciaR (SP_0798): DNA-binding response regulator CiaR [K14983]
aliA (SP_0366): oligopeptide ABC transporter, oligopeptide-binding protein AliA [K15580]
aliB (SP_1527): oligopeptide ABC transporter, oligopeptide-binding protein AliB [K15580]
amiA (SP_1891): oligopeptide ABC transporter, oligopeptide-binding protein AmiA [K15580]
amiC (SP_1890): oligopeptide ABC transporter, permease protein AmiC [K15581]
amiD (SP_1889): oligopeptide ABC transporter, permease protein AmiD [K15582]
amiE (SP_1888): oligopeptide ABC transporter, ATP-binding protein AmiE [K15583]
amiF (SP_1887): oligopeptide ABC transporter, ATP-binding protein AmiF [K10823]
SP_1989: putative transcriptional regulator PlcR [K20342]
comX1 (SP_0014): transcriptional regulator ComX1 [K12296]
comX2 (SP_2006): transcriptional regulator ComX2 [K12296]
blpC (SP_0528): peptide pheromone BlpC [K20343]
blpB (SP_0529): BlpC ABC transporter [K20345]
lacD (SP_1190): tagatose 1,6-diphosphate aldolase [K01635; EC 4.1.2.40]
SP_1975: SpoIIIJ family protein [K03217]
SP_2041: SpoIIIJ family protein [K03217]
SP_2008: putative preprotein translocase, SecE subunit [K03073]
SP_0974: putative preprotein translocase, SecG subunit [K03075]
secY (SP_0230): preprotein translocase, SecY subunit [K03076]
SP_1763: preprotein translocase SecY family protein [K03076]
yajC-1 (SP_0326): preprotein translocase, YajC subunit [K03210]
yajC-2 (SP_2029): preprotein translocase, YajC subunit [K03210]
secA-1 (SP_1702): preprotein translocase, SecA subunit [K03070; EC 7.4.2.8]
secA-2 (SP_1759): preprotein translocase, SecA subunit [K03070; EC 7.4.2.8]
ftsY (SP_1244): signal recognition particle-docking protein FtsY [K03110]
ffh (SP_1287): signal recognition particle protein [K03106; EC 3.6.5.4]
SP_1954: serine protease, subtilase family [K20486; EC 3.4.21.-]

The pathway described above: Quorum sensing - Streptococcus pneumoniae TIGR4 (virulent serotype 4)
KEGG pathway spn02024
Class: Cellular Processes > Cellular community - prokaryotes
